Pathway: beta-Alanine metabolism - Altererythrobacter sp. N1
KEGG pathway altn00410
Organism: Altererythrobacter sp. N1 (Prokaryotes > Bacteria > Alphaproteobacteria > Altererythrobacter)
Derived from the reference map by orthology, which does not show that the pathway is active here.
Only part of this genome's gene assignments is listed here.
Class: Metabolism > Metabolism of other amino acids

Reactions:
* Propenoyl-CoA <=> 3-Hydroxypropionyl-CoA. 3-Hydroxypropionyl-CoA <=> Propenoyl-CoA + H2O (R03045, EC 4.2.1.17). Catalysed by enoyl-CoA hydratase: LBX01_10430.
* beta-Alanine => Pantothenate. ATP + (R)-Pantoate + beta-Alanine <=> AMP + Diphosphate + Pantothenate (R02473, EC 6.3.2.1). Catalysed by pantoate--beta-alanine ligase: panC (LBX01_06070).
* 3-Aminopropanal => beta-Alanine. 3-Aminopropanal + NAD+ + H2O <=> beta-Alanine + NADH + H+ (R00904, EC 1.2.1.3). Catalysed by aldehyde dehydrogenase (NAD+): LBX01_06660.
* 4-Aminobutyraldehyde => 4-Aminobutanoate. 4-Aminobutyraldehyde + NAD+ + H2O <=> 4-Aminobutanoate + NADH + H+ (R02549, EC 1.2.1.3). Catalysed by aldehyde dehydrogenase (NAD+): LBX01_06660.
